One subsystem of AGORA2 Streptococcus agalactiae GB00867, a genome-scale metabolic model of Streptococcus agalactiae GB00867, version 2.01: 9 reactions and 7 genes.

1. geranylgeranyltranstransferase, EC 2.5.1.81
   2-trans,6-trans,10-trans-geranylgeranyl diphosphate(3-) + Isopentenyl diphosphate => all-trans-Pentaprenyl diphosphate + Diphosphate  (cytosol)
   Genes: SAG0342_RS118660

2. trans-pentaprenyltranstransferase, EC 2.5.1.90
   Isopentenyl diphosphate + all-trans-Pentaprenyl diphosphate => all-trans-Hexaprenyl diphosphate + Diphosphate  (cytosol)
   Genes: SAG0342_RS118660

3. trans-hexaprenyltranstransferase, EC 2.5.1.30
   all-trans-Hexaprenyl diphosphate + Isopentenyl diphosphate => all-trans-Heptaprenyl diphosphate + Diphosphate  (cytosol)
   Genes: SAG0342_RS118660 and unknown gene

4. all-trans-Heptaprenyltransferase, EC 2.5.1.90
   all-trans-Heptaprenyl diphosphate + Isopentenyl diphosphate => all-trans-Octaprenyl diphosphate + Diphosphate  (cytosol)

5. dimethylallyl-diphosphate:leachianone-G 2-dimethylallyltransferase
   Dimethylallyl diphosphate + Leachianone G <=> Diphosphate + Sophoraflavanone G  (cytosol)
   Genes: SAG0342_RS117500

6. 2-C-methyl-D-erythritol 4-phosphate cytidylyltransferase, EC 2.7.7.60
   2-C-methyl-D-erythritol 4-phosphate + CTP + H+ => 4-(cytidine 5-diphospho)-2-C-methyl-D-erythritol + Diphosphate  (cytosol)
   Genes: SAG0342_RS111080 or WP_001865311.1

7. 4-(cytidine 5-diphospho)-2-C-methyl-D-erythritol kinase, EC 2.7.1.148
   4-(cytidine 5-diphospho)-2-C-methyl-D-erythritol + ATP => 2-phospho-4-(cytidine 5-diphospho)-2-C-methyl-D-erythritol + ADP + H+  (cytosol)
   Genes: SAG0342_RS115350

8. dimethylallyl-diphosphate:naringenin 8-dimethylallyltransferase
   Dimethylallyl diphosphate + Naringenin <=> Flavaprenin + Diphosphate  (cytosol)
   Genes: WP_000174549.1

9. S-prenyl-L-cysteine:oxygen oxidoreductase
   H2O + O2 + Prenyl-L-cysteine => L-cysteine + Hydrogen peroxide + Prenal  (cytosol)
   Genes: WP_000438899.1

Subsystem: Terpenoid backbone biosynthesis